One subsystem of EMBL GEMs Mycoplasma hominis ATCC 23114, a genome-scale metabolic model of Mycoplasma hominis ATCC 23114: 7 reactions and 2 genes.
The model file names no subsystems; reactions are grouped by the subsystem or pathway that their identifiers have in BiGG, VMH, KEGG or MetaCyc, so a group may be only a fragment of its pathway.

1. Dihydrofolate reductase
   7,8-Dihydrofolate + NADP+ <-> NADPH + Folate  (cytosol)

2. Formate-tetrahydrofolate ligase, EC 6.3.4.3
   ATP + Formate + 5,6,7,8-Tetrahydrofolate -> 10-Formyltetrahydrofolate + ADP + Phosphate  (cytosol)
   Genes: WP_012855469.1

3. Methenyltetrahydrofolate cyclohydrolase, EC 3.5.4.9
   H2O + 5,10-Methenyltetrahydrofolate <-> 10-Formyltetrahydrofolate + H+  (cytosol)
   Genes: WP_012855469.1

4. Glycine Cleavage System, EC 2.1.2.10
   Glycine + NAD+ + 5,6,7,8-Tetrahydrofolate -> CO2 + 5,10-Methylenetetrahydrofolate + NADH + Ammonium  (cytosol)

5. Methylenetetrahydrofolate dehydrogenase (NADP), EC 1.5.1.5
   5,10-Methylenetetrahydrofolate + NADP+ <-> 5,10-Methenyltetrahydrofolate + NADPH  (cytosol)
   Genes: WP_012855469.1

6. Tetrahydrofolate aminomethyltransferase, EC 2.1.2.10
   H2O + 5,10-Methenyltetrahydrofolate -> 5-Formyltetrahydrofolate + H+  (cytosol)
   Genes: WP_012855739.1

7. Aminomethyltransferase, EC 2.1.2.10
   5-Formyltetrahydrofolate + H+ -> H2O + 5,10-Methenyltetrahydrofolate  (cytosol)

Genes: WP_012855469.1, WP_012855739.1

Subsystem: Folate Metabolism